Heavy Metal Tolerance in an organism or community that the file does not name
Subsystem of SRR9220656.asm1 (Gibbons-Lab/2021_microbiome_course_data), a genome-scale metabolic model of an organism or community that the file does not name. It holds 6 reactions and 3 genes.
The model file names no subsystems; reactions are grouped by the subsystem or pathway that their identifiers have in BiGG, VMH, KEGG or MetaCyc, so a group may be only a fragment of its pathway.

reaction | equation | compartment | EC | gene rule | PMID
ASO3t2pp: Arsenite transporter via proton antiport  periplasm | Arsenite [cytosol] + H+ [periplasm] → Arsenite [periplasm] + H+ [cytosol] | several | - | k141_57_27 | -
CD2t5: Cadmium  Cd2  transport out via proton antiport  cytosolexternal | Cadmium [cytosol] + H+ [periplasm] → Cadmium [extracellular space] + H+ [cytosol] | several | - | k141_195_9 | -
CD2t6: Cadmium  Cd2  transport out via proton antiport  periplasmexternal | Cadmium [periplasm] + H+ [periplasm] → Cadmium [extracellular space] + H+ [cytosol] | several | - | k141_195_9 | -
CU2t4pp: Copper  Cu2  transport out via proton antiport  periplasm | Copper [cytosol] + H+ [periplasm] + Potassium [periplasm] → Copper [periplasm] + H+ [cytosol] + Potassium [cytosol] | several | - | k141_115_54 | -
ZN2t5: Zinc  Zn2  transport out via proton antiport  cytosolexternal | H+ [periplasm] + Zinc [cytosol] → H+ [cytosol] + Zinc [extracellular space] | several | - | k141_195_9 | -
ZN2t6: Zinc  Zn2  transport out via proton antiport  periplasmexternal | H+ [periplasm] + Zinc [periplasm] → H+ [cytosol] + Zinc [extracellular space] | several | - | k141_195_9 | -